Model Exported from COBRA Toolbox (emilpaulitz/PCM): Redox cofactors
Organism: an organism or community that the file does not name
3 reactions and 2 genes.

1. Alternative NAD(P)H-ubiquinone oxidoreductase C1 (NDC1_1_h), EC 1.6.5.9
   NADH + H+, proton + Plastoquinone-9 => NAD+ + Plastoquinol-9  (chloroplast)
   Genes: ATws_4_5G17420

2. Alternative NAD(P)H-ubiquinone oxidoreductase C1 (AOX4_h), EC 1.10.3.11
   O2, oxygen + 2 Plastoquinol-9 => 2 H2O, water + 2 Plastoquinone-9  (chloroplast)
   Genes: ATws_4_4G29500

3. Alternative NAD(P)H-ubiquinone oxidoreductase C1 (NDC1_2_h), EC 1.6.5.9
   NADPH + H+, proton + Plastoquinone-9 => NADP+ + Plastoquinol-9  (chloroplast)
   Genes: ATws_4_5G17420

Genes: ATws_4_5G17420, ATws_4_4G29500